Pathway: Nitrogen cycle - Halophilic archaeon
KEGG pathway hah01310
Organism: Halophilic archaeon (Prokaryotes > Archaea > Methanobacteriota > unclassified Halobacteriales)
The steps and any description are KEGG's general ones. This genome's genes are matched to them by orthology.
Class: Pathway map

This map is essentially the same as map00910 Nitrogen metabolism, but an emphasis here is how chemical compounds are transformed as a biogeochemical cycle and how different microorganisms are involved in specific transformation processes represented by KEGG module M numbers. They include: nitrogen fixation of converting atmospheric nitrogen to ammonia by diazotrophs, such as Rhizobium and Klebsiella, nitrification or oxidation of ammonia to nitrite and nitrate by denitrifying bacteria, such as Nitrosospira, denitrification or reduction of nitrate ultimately to molecular nitrogen by denitrifying bacteria, such as Pseudomonas, dissimilatory nitrate reduction from nitrate to ammonia by many bacteria including Enterobacteria, and annamox or anaerobic ammonium oxidation for conversion of nitrite and ammonium ion directly to molecular nitrogen by certain Planctomycetota. In the nitrogen cycle, eukaryotes are involved only in the energy-consuming assimilatory nitrate reduction. More details of organism groups responsible for each transformation step can be viewed from Taxonomy mapping.

Reactions:
- Nitrous oxide => Nitrogen. Nitrogen + 2 Ferricytochrome c + H2O <=> Nitrous oxide + 2 Ferrocytochrome c + 2 H+ (R02804, EC 1.7.2.4). Catalysed by nitrous-oxide reductase: Halar_1529.
